Fatty acid biosynthesis - Psychrobacter sp. KFRI-CH2-11
KEGG pathway psyk00061
Organism: Psychrobacter sp. KFRI-CH2-11 (Prokaryotes > Bacteria > other Gammaproteobacteria > Psychrobacter)
Genes are placed on KEGG's reference pathway by orthology. The organism may not use every step.
Class: Metabolism > Lipid metabolism

## Fatty acid biosynthesis, elongation (module M00083, complete in this genome)
(1) Acetyl-[acyl-carrier protein] + Malonyl-[acyl-carrier protein] => Acetoacetyl-[acp]. Acetyl-[acyl-carrier protein] + Malonyl-[acyl-carrier protein] <=> Acetoacetyl-[acp] + CO2 + Acyl-carrier protein (R04355, EC 2.3.1.179, 2.3.1.41). Catalysed by 3-oxoacyl-[acyl-carrier-protein] synthase I: AADH33_01575; 3-oxoacyl-[acyl-carrier-protein] synthase II: fabF (AADH33_01165).
(2) Acetoacetyl-[acp] <=> (3R)-3-Hydroxybutanoyl-[acyl-carrier protein]. (3R)-3-Hydroxybutanoyl-[acyl-carrier protein] + NADP+ <=> Acetoacetyl-[acp] + NADPH + H+ (R04533, EC 1.1.1.100). Catalysed by 3-oxoacyl-[acyl-carrier protein] reductase: AADH33_05525, fabG (AADH33_10030).
(3) (3R)-3-Hydroxybutanoyl-[acyl-carrier protein] <=> But-2-enoyl-[acyl-carrier protein]. (3R)-3-Hydroxybutanoyl-[acyl-carrier protein] <=> But-2-enoyl-[acyl-carrier protein] + H2O (R04428, EC 4.2.1.59). Catalysed by 3-hydroxyacyl-[acyl-carrier-protein] dehydratase: fabZ (AADH33_09115).
(4) But-2-enoyl-[acyl-carrier protein] <=> Butyryl-[acp]. Butyryl-[acp] + NAD+ <=> But-2-enoyl-[acyl-carrier protein] + NADH + H+ (R04429, EC 1.3.1.9). Catalysed by enoyl-[acyl-carrier protein] reductase I: AADH33_07165. Alternatively: Butyryl-[acp] + NADP+ <=> But-2-enoyl-[acyl-carrier protein] + NADPH + H+ (R04430, EC 1.3.1.10). Catalysed by enoyl-[acyl-carrier protein] reductase I: AADH33_07165.
(5) Butyryl-[acp] + Malonyl-[acyl-carrier protein] => 3-Oxohexanoyl-[acp]. Butyryl-[acp] + Malonyl-[acyl-carrier protein] <=> 3-Oxohexanoyl-[acp] + CO2 + Acyl-carrier protein (R04952, EC 2.3.1.179, 2.3.1.41). Catalysed by 3-oxoacyl-[acyl-carrier-protein] synthase I: AADH33_01575; 3-oxoacyl-[acyl-carrier-protein] synthase II: fabF.
(6) 3-Oxohexanoyl-[acp] <=> (3R)-3-Hydroxyhexanoyl-[acyl-carrier protein]. (3R)-3-Hydroxyhexanoyl-[acyl-carrier protein] + NADP+ <=> 3-Oxohexanoyl-[acp] + NADPH + H+ (R04953, EC 1.1.1.100). Catalysed by 3-oxoacyl-[acyl-carrier protein] reductase: AADH33_05525, fabG.
(7) (3R)-3-Hydroxyhexanoyl-[acyl-carrier protein] <=> trans-Hex-2-enoyl-[acp]. (3R)-3-Hydroxyhexanoyl-[acyl-carrier protein] <=> trans-Hex-2-enoyl-[acp] + H2O (R04954, EC 4.2.1.59). Catalysed by 3-hydroxyacyl-[acyl-carrier-protein] dehydratase: fabZ.
(8) trans-Hex-2-enoyl-[acp] <=> Hexanoyl-[acp]. Hexanoyl-[acp] + NAD+ <=> trans-Hex-2-enoyl-[acp] + NADH + H+ (R04955, EC 1.3.1.9). Catalysed by enoyl-[acyl-carrier protein] reductase I: AADH33_07165. Alternatively: Hexanoyl-[acp] + NADP+ <=> trans-Hex-2-enoyl-[acp] + NADPH + H+ (R04956, EC 1.3.1.10). Catalysed by enoyl-[acyl-carrier protein] reductase I: AADH33_07165.
(9) Hexanoyl-[acp] + Malonyl-[acyl-carrier protein] => 3-Oxooctanoyl-[acp]. Hexanoyl-[acp] + Malonyl-[acyl-carrier protein] <=> 3-Oxooctanoyl-[acp] + CO2 + Acyl-carrier protein (R04957, EC 2.3.1.179, 2.3.1.41). Catalysed by 3-oxoacyl-[acyl-carrier-protein] synthase I: AADH33_01575; 3-oxoacyl-[acyl-carrier-protein] synthase II: fabF.
(10) 3-Oxooctanoyl-[acp] <=> (3R)-3-Hydroxyoctanoyl-[acyl-carrier protein]. (3R)-3-Hydroxyoctanoyl-[acyl-carrier protein] + NADP+ <=> 3-Oxooctanoyl-[acp] + NADPH + H+ (R04536, EC 1.1.1.100). Catalysed by 3-oxoacyl-[acyl-carrier protein] reductase: AADH33_05525, fabG.
(11) (3R)-3-Hydroxyoctanoyl-[acyl-carrier protein] <=> trans-Oct-2-enoyl-[acp]. (3R)-3-Hydroxyoctanoyl-[acyl-carrier protein] <=> trans-Oct-2-enoyl-[acp] + H2O (R04537, EC 4.2.1.59). Catalysed by 3-hydroxyacyl-[acyl-carrier-protein] dehydratase: fabZ.
(12) trans-Oct-2-enoyl-[acp] <=> Octanoyl-[acp]. Octanoyl-[acp] + NAD+ <=> trans-Oct-2-enoyl-[acp] + NADH + H+ (R04958, EC 1.3.1.9). Catalysed by enoyl-[acyl-carrier protein] reductase I: AADH33_07165. Alternatively: Octanoyl-[acp] + NADP+ <=> trans-Oct-2-enoyl-[acp] + NADPH + H+ (R04959, EC 1.3.1.10). Catalysed by enoyl-[acyl-carrier protein] reductase I: AADH33_07165.
(13) Octanoyl-[acp] + Malonyl-[acyl-carrier protein] => 3-Oxodecanoyl-[acp]. Octanoyl-[acp] + Malonyl-[acyl-carrier protein] <=> 3-Oxodecanoyl-[acp] + CO2 + Acyl-carrier protein (R04960, EC 2.3.1.179, 2.3.1.41). Catalysed by 3-oxoacyl-[acyl-carrier-protein] synthase I: AADH33_01575; 3-oxoacyl-[acyl-carrier-protein] synthase II: fabF.
(14) 3-Oxodecanoyl-[acp] <=> (3R)-3-Hydroxydecanoyl-[acyl-carrier protein]. (3R)-3-Hydroxydecanoyl-[acyl-carrier protein] + NADP+ <=> 3-Oxodecanoyl-[acp] + NADPH (R04534, EC 1.1.1.100). Catalysed by 3-oxoacyl-[acyl-carrier protein] reductase: AADH33_05525, fabG.
(15) (3R)-3-Hydroxydecanoyl-[acyl-carrier protein] <=> trans-Dec-2-enoyl-[acp]. (3R)-3-Hydroxydecanoyl-[acyl-carrier protein] <=> trans-Dec-2-enoyl-[acp] + H2O (R04535, EC 4.2.1.59). Catalysed by 3-hydroxyacyl-[acyl-carrier-protein] dehydratase: fabZ.
(16) trans-Dec-2-enoyl-[acp] <=> Decanoyl-[acp]. Decanoyl-[acp] + NAD+ <=> trans-Dec-2-enoyl-[acp] + NADH + H+ (R04961, EC 1.3.1.9). Catalysed by enoyl-[acyl-carrier protein] reductase I: AADH33_07165. Alternatively: Decanoyl-[acp] + NADP+ <=> trans-Dec-2-enoyl-[acp] + NADPH + H+ (R04962, EC 1.3.1.10). Catalysed by enoyl-[acyl-carrier protein] reductase I: AADH33_07165.
(17) Decanoyl-[acp] + Malonyl-[acyl-carrier protein] => 3-Oxododecanoyl-[acp]. Decanoyl-[acp] + Malonyl-[acyl-carrier protein] <=> 3-Oxododecanoyl-[acp] + CO2 + Acyl-carrier protein (R04963, EC 2.3.1.179, 2.3.1.41). Catalysed by 3-oxoacyl-[acyl-carrier-protein] synthase I: AADH33_01575; 3-oxoacyl-[acyl-carrier-protein] synthase II: fabF.
(18) 3-Oxododecanoyl-[acp] <=> (3R)-3-Hydroxydodecanoyl-[acyl-carrier protein]. (3R)-3-Hydroxydodecanoyl-[acyl-carrier protein] + NADP+ <=> 3-Oxododecanoyl-[acp] + NADPH + H+ (R04964, EC 1.1.1.100). Catalysed by 3-oxoacyl-[acyl-carrier protein] reductase: AADH33_05525, fabG.
(19) (3R)-3-Hydroxydodecanoyl-[acyl-carrier protein] <=> trans-Dodec-2-enoyl-[acp]. (3R)-3-Hydroxydodecanoyl-[acyl-carrier protein] <=> trans-Dodec-2-enoyl-[acp] + H2O (R04965, EC 4.2.1.59). Catalysed by 3-hydroxyacyl-[acyl-carrier-protein] dehydratase: fabZ.
(20) trans-Dodec-2-enoyl-[acp] <=> Dodecanoyl-[acyl-carrier protein]. Dodecanoyl-[acyl-carrier protein] + NAD+ <=> trans-Dodec-2-enoyl-[acp] + NADH + H+ (R04724, EC 1.3.1.9). Catalysed by enoyl-[acyl-carrier protein] reductase I: AADH33_07165. Alternatively: Dodecanoyl-[acyl-carrier protein] + NADP+ <=> trans-Dodec-2-enoyl-[acp] + NADPH + H+ (R04725, EC 1.3.1.10). Catalysed by enoyl-[acyl-carrier protein] reductase I: AADH33_07165.
(21) Dodecanoyl-[acyl-carrier protein] + Malonyl-[acyl-carrier protein] => 3-Oxotetradecanoyl-[acp]. Dodecanoyl-[acyl-carrier protein] + Malonyl-[acyl-carrier protein] <=> 3-Oxotetradecanoyl-[acp] + CO2 + Acyl-carrier protein (R04726, EC 2.3.1.179, 2.3.1.41). Catalysed by 3-oxoacyl-[acyl-carrier-protein] synthase I: AADH33_01575; 3-oxoacyl-[acyl-carrier-protein] synthase II: fabF.
(22) 3-Oxotetradecanoyl-[acp] <=> (3R)-3-Hydroxytetradecanoyl-[acyl-carrier protein]. (3R)-3-Hydroxytetradecanoyl-[acyl-carrier protein] + NADP+ <=> 3-Oxotetradecanoyl-[acp] + NADPH + H+ (R04566, EC 1.1.1.100). Catalysed by 3-oxoacyl-[acyl-carrier protein] reductase: AADH33_05525, fabG.
(23) (3R)-3-Hydroxytetradecanoyl-[acyl-carrier protein] <=> trans-Tetradec-2-enoyl-[acp]. (3R)-3-Hydroxytetradecanoyl-[acyl-carrier protein] <=> trans-Tetradec-2-enoyl-[acp] + H2O (R04568, EC 4.2.1.59). Catalysed by 3-hydroxyacyl-[acyl-carrier-protein] dehydratase: fabZ.
(24) trans-Tetradec-2-enoyl-[acp] <=> Tetradecanoyl-[acp]. Tetradecanoyl-[acp] + NAD+ <=> trans-Tetradec-2-enoyl-[acp] + NADH + H+ (R04966, EC 1.3.1.9). Catalysed by enoyl-[acyl-carrier protein] reductase I: AADH33_07165. Alternatively: Tetradecanoyl-[acp] + NADP+ <=> trans-Tetradec-2-enoyl-[acp] + NADPH + H+ (R04967, EC 1.3.1.10). Catalysed by enoyl-[acyl-carrier protein] reductase I: AADH33_07165.
(25) Tetradecanoyl-[acp] + Malonyl-[acyl-carrier protein] => 3-Oxohexadecanoyl-[acp]. Tetradecanoyl-[acp] + Malonyl-[acyl-carrier protein] <=> 3-Oxohexadecanoyl-[acp] + CO2 + Acyl-carrier protein (R04968, EC 2.3.1.179, 2.3.1.41). Catalysed by 3-oxoacyl-[acyl-carrier-protein] synthase I: AADH33_01575; 3-oxoacyl-[acyl-carrier-protein] synthase II: fabF.
(26) 3-Oxohexadecanoyl-[acp] <=> (3R)-3-Hydroxypalmitoyl-[acyl-carrier protein]. (3R)-3-Hydroxypalmitoyl-[acyl-carrier protein] + NADP+ <=> 3-Oxohexadecanoyl-[acp] + NADPH + H+ (R04543, EC 1.1.1.100). Catalysed by 3-oxoacyl-[acyl-carrier protein] reductase: AADH33_05525, fabG.
(27) (3R)-3-Hydroxypalmitoyl-[acyl-carrier protein] <=> trans-Hexadec-2-enoyl-[acp]. (3R)-3-Hydroxypalmitoyl-[acyl-carrier protein] <=> trans-Hexadec-2-enoyl-[acp] + H2O (R04544, EC 4.2.1.59). Catalysed by 3-hydroxyacyl-[acyl-carrier-protein] dehydratase: fabZ.
(28) trans-Hexadec-2-enoyl-[acp] <=> Hexadecanoyl-[acp]. Hexadecanoyl-[acp] + NAD+ <=> trans-Hexadec-2-enoyl-[acp] + NADH + H+ (R04969, EC 1.3.1.9). Catalysed by enoyl-[acyl-carrier protein] reductase I: AADH33_07165. Alternatively: Hexadecanoyl-[acp] + NADP+ <=> trans-Hexadec-2-enoyl-[acp] + NADPH + H+ (R04970, EC 1.3.1.10). Catalysed by enoyl-[acyl-carrier protein] reductase I: AADH33_07165.

## Fatty acid biosynthesis, initiation (module M00082, partly present)
(1) Acetyl-CoA <=> Malonyl-CoA. ATP + Acetyl-CoA + HCO3- <=> ADP + Orthophosphate + Malonyl-CoA (R00742, EC 6.4.1.2). Catalysed by acetyl-CoA carboxylase, biotin carboxylase subunit: accC (AADH33_06005); acetyl-CoA carboxylase carboxyl transferase subunit alpha: AADH33_12000; acetyl-CoA carboxylase carboxyl transferase subunit beta: accD (AADH33_10270); acetyl-CoA carboxylase biotin carboxyl carrier protein: accB (AADH33_06010).
(2) Malonyl-CoA => Malonyl-[acyl-carrier protein]. Malonyl-CoA + Acyl-carrier protein <=> CoA + Malonyl-[acyl-carrier protein] (R01626, EC 2.3.1.39). Catalysed by [acyl-carrier-protein] S-malonyltransferase: fabD (AADH33_10035).
(3) From the substrate of step 1: Acetyl-CoA => Acetyl-[acyl-carrier protein]. Reaction R01624. No gene is listed for this step.
(4) Acetyl-[acyl-carrier protein] + Malonyl-[acyl-carrier protein] => Acetoacetyl-[acp]. Reaction R04355 (AADH33_01575, fabF), as in step 1 of module M00083.

## Further reactions
  Hexadecanoic acid => Palmitoyl-CoA. ATP + Hexadecanoic acid + CoA <=> AMP + Palmitoyl-CoA + Diphosphate (R01280, EC 6.2.1.3). Catalysed by long-chain-fatty-acid---CoA ligase: AADH33_01750, AADH33_01755, AADH33_06130, AADH33_06140.
  Acyl-[acyl-carrier protein] + Malonyl-[acyl-carrier protein] => 3-Oxoacyl-[acyl-carrier protein]. Acyl-[acyl-carrier protein] + Malonyl-[acyl-carrier protein] <=> 3-Oxoacyl-[acyl-carrier protein] + CO2 + Acyl-carrier protein (R02768, EC 2.3.1.179, 2.3.1.41). Catalysed by 3-oxoacyl-[acyl-carrier-protein] synthase I: AADH33_01575; 3-oxoacyl-[acyl-carrier-protein] synthase II: fabF.
  3-Oxoacyl-[acyl-carrier protein] <=> (3R)-3-Hydroxyacyl-[acyl-carrier protein]. (3R)-3-Hydroxyacyl-[acyl-carrier protein] + NADP+ <=> 3-Oxoacyl-[acyl-carrier protein] + NADPH + H+ (R02767, EC 1.1.1.100). Catalysed by 3-oxoacyl-[acyl-carrier protein] reductase: AADH33_05525, fabG.
  (3R)-3-Hydroxyacyl-[acyl-carrier protein] <=> trans-2,3-Dehydroacyl-[acyl-carrier protein]. (3R)-3-Hydroxyacyl-[acyl-carrier protein] <=> trans-2,3-Dehydroacyl-[acyl-carrier protein] + H2O (R10208, EC 4.2.1.59). Catalysed by 3-hydroxyacyl-[acyl-carrier-protein] dehydratase: fabZ.
  trans-2,3-Dehydroacyl-[acyl-carrier protein] <=> Acyl-[acyl-carrier protein]. Acyl-[acyl-carrier protein] + NAD+ <=> trans-2,3-Dehydroacyl-[acyl-carrier protein] + NADH + H+ (R01403, EC 1.3.1.9). Catalysed by enoyl-[acyl-carrier protein] reductase I: AADH33_07165.
  trans-2,3-Dehydroacyl-[acyl-carrier protein] <=> Acyl-[acyl-carrier protein]. Acyl-[acyl-carrier protein] + NADP+ <=> trans-2,3-Dehydroacyl-[acyl-carrier protein] + NADPH + H+ (R01404, EC 1.3.1.10). Catalysed by enoyl-[acyl-carrier protein] reductase I: AADH33_07165.
  Hexadecanoyl-[acp] + Malonyl-[acyl-carrier protein] => 3-Oxostearoyl-[acp]. Hexadecanoyl-[acp] + Malonyl-[acyl-carrier protein] <=> 3-Oxostearoyl-[acp] + Acyl-carrier protein + CO2 (R07762, EC 2.3.1.179, 2.3.1.41). Catalysed by 3-oxoacyl-[acyl-carrier-protein] synthase I: AADH33_01575; 3-oxoacyl-[acyl-carrier-protein] synthase II: fabF.
  3-Oxostearoyl-[acp] <=> (3R)-3-Hydroxyoctadecanoyl-[acyl-carrier protein]. 3-Oxostearoyl-[acp] + NADPH + H+ <=> (3R)-3-Hydroxyoctadecanoyl-[acyl-carrier protein] + NADP+ (R07763, EC 1.1.1.100). Catalysed by 3-oxoacyl-[acyl-carrier protein] reductase: AADH33_05525, fabG.
  (3R)-3-Hydroxyoctadecanoyl-[acyl-carrier protein] <=> (2E)-Octadecenoyl-[acp]. (3R)-3-Hydroxyoctadecanoyl-[acyl-carrier protein] <=> (2E)-Octadecenoyl-[acp] + H2O (R07764, EC 2.3.1.-, 4.2.1.-). Catalysed by 3-hydroxyacyl-[acyl-carrier-protein] dehydratase: fabZ.
  (2E)-Octadecenoyl-[acp] <=> Octadecanoyl-[acyl-carrier protein]. (2E)-Octadecenoyl-[acp] + NADH + H+ <=> Octadecanoyl-[acyl-carrier protein] + NAD+ (R07765, EC 1.3.1.9). Catalysed by enoyl-[acyl-carrier protein] reductase I: AADH33_07165.
  Long-chain fatty acid => Long-chain acyl-CoA. ATP + Long-chain fatty acid + CoA <=> AMP + Diphosphate + Long-chain acyl-CoA (R00390, EC 6.2.1.3). Catalysed by long-chain-fatty-acid---CoA ligase: AADH33_01750, AADH33_01755, AADH33_06130, AADH33_06140.

## Other genes on the map
  acpP (AADH33_10025): (GenBank) acyl carrier protein [K02078]

## Modules complete in this genome
  beta-Oxidation, acyl-CoA synthesis (M00086)
  Fatty acid biosynthesis, elongation (M00083)
